115544.0 (lanl/friendlyNets): Nitrogen metabolism
Organism: Parasporobacterium paucivorans
8 reactions and 8 genes.
The model file names no subsystems; reactions are grouped by the subsystem or pathway that their identifiers have in BiGG, VMH, KEGG or MetaCyc, so a group may be only a fragment of its pathway.

- 2 NO + NADH + H+ <-> Nitrous oxide + H2O + NAD in the cytosol. nitrous-oxide:NAD+ oxidoreductase (EC 1.7.1.14), encoded by SHJ59247.1.
- Nitrite + 3 NADH + 5 H+ -> 2 H2O + 3 NAD + NH3 in the cytosol. ammonium-hydroxide:NADP+ oxidoreductase (EC 1.6.6.-, 1.7.1.15, 1.7.1.4), encoded by SHJ37706.1.
- H+ + H2CO3 <-> H2O + CO2 in the cytosol. carbonate hydro-lyase (carbon-dioxide-forming) (EC 4.2.1.1), encoded by SHJ15523.1.
- H2O + NAD + NH3 <-> Hydroxylamine + NADH + 2 H+ in the cytosol. ammonia:NAD+ oxidoreductase (EC 1.7.1.10, 1.7.99.1), encoded by SHJ10504.1 or SHI74011.1.
- N2 + 16 H2O + 16 ATP + 8 Reducedferredoxin -> H2 + 16 ADP + 16 Phosphate + 2 NH3 + 6 H+ + 8 Oxidizedferredoxin in the cytosol. reduced ferredoxin:dinitrogen oxidoreductase (ATP-hydrolysing) (EC 1.18.6.1), encoded by SHJ34234.1 or SHJ34345.1 or SHJ34391.1.
- 3 NADPH + 5 H+ + Nitrite -> 2 H2O + 3 NADP + NH3 in the cytosol. Nitrite reductase (NAD(P)H) (EC 1.7.1.4), encoded by SHJ37706.1.
- Carbamate + 2 H+ -> CO2 + NH3 in the cytosol. carbamate hydro-lyase (EC 3.5.1.110, 4.2.1.104), no gene assigned.
- 6 Cytochrome c2+ + 8 H+ + Nitrite -> 6 Cytochrome c3+ + 2 H2O + NH3 in the cytosol. ammonia:ferricytochrome-c oxidoreductase (EC 1.7.2.2), no gene assigned.

Genes: SHJ59247.1, SHJ37706.1, SHJ15523.1, SHJ10504.1, SHI74011.1, SHJ34234.1, SHJ34345.1, SHJ34391.1